One subsystem of filtered-Reactions.tbl (DriesClose/Validation-PaRMMoSaHN), a genome-scale metabolic model of an organism or community that the file does not name: 15 reactions and 9 genes.

reaction | equation | compartment | EC | gene rule | PMID
cellobiose glucohydrolase | H2O + CELB → 2 beta-D-Glucose | cytosol | 3.2.1.21 | HFBJIN_19315 or HFBJIN_19500 or HFBJIN_20565 or HFBJIN_23005 or HFBJIN_23210 or HFBJIN_23570 or HFBJIN_23730 or HFBJIN_24620 or HFBJIN_25475 | -
cellobiose glucohydrolase | H2O + CELB → 2 D-Glucose | cytosol | 3.2.1.21 | HFBJIN_19315 or HFBJIN_19500 or HFBJIN_20565 or HFBJIN_23005 or HFBJIN_23210 or HFBJIN_23570 or HFBJIN_23730 or HFBJIN_24620 or HFBJIN_25475 | -
beta-glucosidase (methyl-alpha-D-glucoside) | H2O + alpha-Methyl-D-glucoside ⇌ D-Glucose + Methanol | cytosol | 3.2.1.21 | HFBJIN_19315 or HFBJIN_19500 or HFBJIN_20565 or HFBJIN_23005 or HFBJIN_23210 or HFBJIN_23570 or HFBJIN_23730 or HFBJIN_24620 or HFBJIN_25475 | -
beta-glucosidase | H2O + beta-Methylglucoside ⇌ D-Glucose + Methanol | cytosol | 3.2.1.21 | HFBJIN_19315 or HFBJIN_19500 or HFBJIN_20565 or HFBJIN_23005 or HFBJIN_23210 or HFBJIN_23570 or HFBJIN_23730 or HFBJIN_24620 or HFBJIN_25475 | -
beta-D-Glucosyl-2-coumarinate glucohydrolase | H2O + beta-D-Glucosyl-2-coumarinate → D-Glucose + 2-Coumarinate | cytosol | 3.2.1.21 | HFBJIN_19315 or HFBJIN_19500 or HFBJIN_20565 or HFBJIN_23005 or HFBJIN_23210 or HFBJIN_23570 or HFBJIN_23730 or HFBJIN_24620 or HFBJIN_25475 | -
D-Glucoside glucohydrolase | H2O + D-Glucoside → D-Glucose + ROH | cytosol | 3.2.1.21 | HFBJIN_19315 or HFBJIN_19500 or HFBJIN_20565 or HFBJIN_23005 or HFBJIN_23210 or HFBJIN_23570 or HFBJIN_23730 or HFBJIN_24620 or HFBJIN_25475 | -
Cyanoglycoside glucohydrolase | H2O + Cyanoglycoside → D-Glucose + Cyanohydrin | cytosol | 3.2.1.21 | HFBJIN_19315 or HFBJIN_19500 or HFBJIN_20565 or HFBJIN_23005 or HFBJIN_23210 or HFBJIN_23570 or HFBJIN_23730 or HFBJIN_24620 or HFBJIN_25475 | -
cellobiose glucohydrolase | H2O + beta-Cellobiose → 2 beta-D-Glucose | cytosol | 3.2.1.21 | HFBJIN_19315 or HFBJIN_19500 or HFBJIN_20565 or HFBJIN_23005 or HFBJIN_23210 or HFBJIN_23570 or HFBJIN_23730 or HFBJIN_24620 or HFBJIN_25475 | -
cellobiose glucohydrolase | H2O + alpha-Cellobiose → 2 ALPHA-D-GLUCOSE | cytosol | 3.2.1.21 | HFBJIN_19315 or HFBJIN_19500 or HFBJIN_20565 or HFBJIN_23005 or HFBJIN_23210 or HFBJIN_23570 or HFBJIN_23730 or HFBJIN_24620 or HFBJIN_25475 | -
Cyanoglycoside glucohydrolase | H2O + Cyanoglycoside → beta-D-Glucose + Cyanohydrin | cytosol | 3.2.1.21 | HFBJIN_19315 or HFBJIN_19500 or HFBJIN_20565 or HFBJIN_23005 or HFBJIN_23210 or HFBJIN_23570 or HFBJIN_23730 or HFBJIN_24620 or HFBJIN_25475 | -
Cyanoglycoside glucohydrolase | H2O + Cyanoglycoside → Cyanohydrin + ALPHA-D-GLUCOSE | cytosol | 3.2.1.21 | HFBJIN_19315 or HFBJIN_19500 or HFBJIN_20565 or HFBJIN_23005 or HFBJIN_23210 or HFBJIN_23570 or HFBJIN_23730 or HFBJIN_24620 or HFBJIN_25475 | -
beta-D-Glucosyl-2-coumarinate glucohydrolase | H2O + beta-D-Glucosyl-2-coumarinate → beta-D-Glucose + 2-Coumarinate | cytosol | 3.2.1.21 | HFBJIN_19315 or HFBJIN_19500 or HFBJIN_20565 or HFBJIN_23005 or HFBJIN_23210 or HFBJIN_23570 or HFBJIN_23730 or HFBJIN_24620 or HFBJIN_25475 | -
beta-D-Glucosyl-2-coumarinate glucohydrolase | H2O + beta-D-Glucosyl-2-coumarinate → 2-Coumarinate + ALPHA-D-GLUCOSE | cytosol | 3.2.1.21 | HFBJIN_19315 or HFBJIN_19500 or HFBJIN_20565 or HFBJIN_23005 or HFBJIN_23210 or HFBJIN_23570 or HFBJIN_23730 or HFBJIN_24620 or HFBJIN_25475 | -
1,4-beta-D-Glucan glucohydrolase | H2O + Cellulose → beta-D-Glucose | cytosol | 3.2.1.21 | HFBJIN_19315 or HFBJIN_19500 or HFBJIN_20565 or HFBJIN_23005 or HFBJIN_23210 or HFBJIN_23570 or HFBJIN_23730 or HFBJIN_24620 or HFBJIN_25475 | -
Extracellular cellulose degradation | 499 H2O + Cellulose-e0 → 500 D-Glucose | extracellular space | 3.2.1.21 | HFBJIN_19315 or HFBJIN_19500 or HFBJIN_20565 or HFBJIN_23005 or HFBJIN_23210 or HFBJIN_23570 or HFBJIN_23730 or HFBJIN_24620 or HFBJIN_25475 | -

Subsystem: coumarin biosynthesis (via 2-coumarate)